Path2Models BMID000000142274: Phenylalanine metabolism
Organism: Chlamydia trachomatis G/SotonG1
1 reaction and 1 gene.
The model assigns no subsystems; reactions are grouped by the KEGG pathway of their KEGG reaction, so a group may be only a fragment of its pathway. Arrows are two-way because the pipeline did not curate directions.

reaction | equation | compartment | EC | gene rule | PMID
L-Phenylalanine:2-oxoglutarate aminotransferase | 2-oxoglutarate + L-phenylalanine <-> keto-phenylpyruvate + L-glutamate | intracellular | 2.6.1.1, 2.6.1.24, 2.6.1.42, 2.6.1.5, 2.6.1.57, 2.6.1.58, 2.6.1.60, 2.6.1.7, 2.6.1.9 | MetaCyc_GJU4_672_MONOMER | -